One subsystem of microbacterium_CSC_031_model annotated_curated (pnnl-predictive-phenomics/concerto), a genome-scale metabolic model of an organism or community that the file does not name: 9 reactions.
The model file names no subsystems; reactions are grouped by the subsystem or pathway that their identifiers have in BiGG, VMH, KEGG or MetaCyc, so a group may be only a fragment of its pathway.

1. 3-sulfino-alanine transaminase (irreversible), EC 2.6.1.1
   3-Sulfino-L-alanine [C_c] + 2-Oxoglutarate [C_c] + H+ [cytosol] <-> 3-Sulfinopyruvate [C_c] + L-Glutamate [C_c]

2. Alanyl aminopeptidase (cys-gly), EC 3.4.11.1, 3.4.11.2, 3.4.11.23
   Cys Gly [C_c] + H2O [cytosol] -> L-Cysteine [C_c] + Glycine [C_c]

3. Cysteine Desulfhydrase, EC 4.4.1.1, 4.4.1.28, 4.4.1.8
   L-Cysteine [C_c] + H2O [cytosol] -> Hydrogen sulfide [C_c] + Ammonium [C_c] + Pyruvate [C_c]

4. Cysteine synthase, EC 2.5.1.47, 2.5.1.65
   O-Acetyl-L-serine [C_c] + Hydrogen sulfide [C_c] -> Acetate [C_c] + L-Cysteine [C_c] + H+ [cytosol]

5. Cysteine transaminase, EC 2.6.1.1, 2.6.1.3
   2-Oxoglutarate + L-Cysteine -> L-Glutamate + Mercaptopyruvate  (C_c)

6. R_ASPA2
   3-Sulfino-L-alanine [C_c] + 2-Oxoglutarate [C_c] + H+ [cytosol] -> 3-Sulfinopyruvate [C_c] + L-Glutamate [C_c]

7. Phosphoadenylyl-sulfate reductase (thioredoxin), EC 1.8.4.8
   3'-Phosphoadenylyl sulfate [C_c] + Reduced thioredoxin [C_c] -> 2 H+ [cytosol] + Adenosine 3',5'-bisphosphate [C_c] + Sulfite [C_c] + Oxidized thioredoxin [C_c]

8. Serine O-acetyltransferase, EC 2.3.1.30
   Acetyl-CoA + L-Serine <-> O-Acetyl-L-serine + CoA  (C_c)

9. Cysteine synthase  Thiosulfate, EC 2.5.1.47, 2.5.1.49, 4.2.99.8
   O-Acetyl-L-serine [C_c] + Reduced thioredoxin [C_c] + Thiosulfate [C_c] -> Acetate [C_c] + L-Cysteine [C_c] + H+ [cytosol] + Sulfite [C_c] + Oxidized thioredoxin [C_c]

Subsystem: Cysteine Metabolism